Nitrogen metabolism in Prevotella loescheii DSM 19665 JCM 12249 ATCC 15930
Subsystem of EMBL GEMs Prevotella loescheii DSM 19665 JCM 12249 ATCC 15930, a genome-scale metabolic model of Prevotella loescheii DSM 19665 JCM 12249 ATCC 15930. It holds 3 reactions and 3 genes.
The model file names no subsystems; reactions are grouped by the subsystem or pathway that their identifiers have in BiGG, VMH, KEGG or MetaCyc, so a group may be only a fragment of its pathway.

reaction | equation | compartment | EC | gene rule | PMID
Agmatine deaminase | Agmatine + H2O -> H+ + Ammonium + N-Carbamoylputrescine | cytosol | 3.5.3.12 | F453_RS0100135 [WP_018966173_1] | -
N-carbamoylputrescine amidohydrolase | 2 H+ + 2 H2O + N-Carbamoylputrescine -> Bicarbonate + Ammonium + Putrescine | cytosol | - | F453_RS0100130 [WP_018966172_1] | -
Nitric Oxide reductase (cytochrome b) periplasmic | Menaquinol 8 [cytosol] + 2 Nitric oxide [periplasm] -> Menaquinone 8 [cytosol] + H2O [periplasm] + Nitrous oxide [periplasm] | several | - | F453_RS0111990 [WP_025790115_1] | -

Genes: F453_RS0100135, F453_RS0100130, F453_RS0111990